Pathway: Nitrogen cycle - Orrella dioscoreae
KEGG pathway odi01310
Organism: Orrella dioscoreae (Prokaryotes > Bacteria > Betaproteobacteria > Orrella)
Projected from a reference pathway through KEGG orthologs, so not all of it need apply to this organism.
Class: Pathway map

[Dissimilatory nitrate reduction, nitrate => ammonia (module M00530, complete in this genome)]
1) Nitrate => Nitrite. Nitrite + Acceptor + H2O <=> Nitrate + Reduced acceptor (R00798, EC 1.7.99.-). Catalysed by nitrate reductase / nitrite oxidoreductase, alpha subunit: ODI_R3860; nitrate reductase / nitrite oxidoreductase, beta subunit: ODI_R3859; nitrate reductase gamma subunit: ODI_R3857. Alternatively: Nitrate + Hydroquinone <=> Nitrite + Quinone + H2O (R09497, EC 1.7.5.1). Catalysed by nitrate reductase / nitrite oxidoreductase, alpha subunit: ODI_R3860; nitrate reductase / nitrite oxidoreductase, beta subunit: ODI_R3859; nitrate reductase gamma subunit: ODI_R3857.
2) Nitrite => Ammonia. Ammonia + 3 NAD+ + 2 H2O <=> Nitrite + 3 NADH + 3 H+ (R00787, EC 1.7.1.15). Catalysed by nitrite reductase (NADH) large subunit: ODI_R2367; nitrite reductase (NADH) small subunit: ODI_R2366.

[Denitrification, nitrate => nitrogen (module M00529, partly present)]
1) Nitrate => Nitrite. Reaction R00798 (ODI_R3860, ODI_R3859, ODI_R3857), as in step 1 of module M00530.
2) Nitrite => Nitric oxide. Nitric oxide + H2O + Ferricytochrome c <=> Nitrite + Ferrocytochrome c + H+ (R00783, EC 1.7.2.1). Catalysed by nitrite reductase (NO-forming): ODI_R3332. Alternatively: Nitric oxide + H2O + Oxidized azurin <=> Nitrite + Reduced azurin + H+ (R00785, EC 1.7.2.1). Catalysed by nitrite reductase (NO-forming): ODI_R3332.
3) Nitric oxide => Nitrous oxide. 2 Nitric oxide + 2 Ferrocytochrome c + 2 H+ <=> Nitrous oxide + 2 Ferricytochrome c + H2O (R00294, EC 1.7.2.5). Catalysed by nitric oxide reductase subunit B: ODI_R1042.
4) Nitrous oxide => Nitrogen. Reaction R02804. No gene is listed for this step.

[Modules complete in this genome]
Dissimilatory nitrate reduction, nitrate => ammonia (M00530)
